# Bacterial secretion system - Brucella canis RM6/66
KEGG pathway bcar03070
Organism: Brucella canis RM6/66 (Prokaryotes > Bacteria > Alphaproteobacteria > Brucella)
Derived from the reference map by orthology, which does not show that the pathway is active here.
Class: Environmental Information Processing > Membrane transport

Gram-negative bacteria secrete a wide range of proteins whose functions include biogenesis of organelles, such as pilli and flagella, nutrient acquisition, virulence, and efflux of drugs and other toxins. Six distinct secretion systems have been shown to mediate protein export through the inner and outer membranes of Gram-negative bacteria. These pathways are highly conserved throughout the Gram-negative bacterial species. In Gram-positive bacteria, secreted proteins are commonly translocated across the single membrane by the Sec pathway or the two-arginine (Tat) pathway.

## Genes
bepC (DK60_998): outer membrane efflux protein BepC [K12340]
secD (DK60_949): export membrane protein SecD [K12257]
secD (DK60_1363): export membrane protein SecD [K12257]
secE (DK60_1291): preprotein translocase, SecE subunit [K03073]
secG (DK60_1188): preprotein translocase, SecG subunit [K03075]
secY (DK60_1257): preprotein translocase, SecY subunit [K03076]
yajC (DK60_948): preprotein translocase, YajC subunit [K03210]
yidC (DK60_2709): membrane protein insertase, YidC/Oxa1 family [K03217]
secA (DK60_1926): preprotein translocase, SecA subunit [K03070; EC 7.4.2.8]
ftsY (DK60_1917): signal recognition particle-docking protein FtsY [K03110]
secB (DK60_6): protein-export chaperone SecB [K03071]
ffh (DK60_1816): signal recognition particle protein [K03106; EC 3.6.5.4]
tatA (DK60_940): twin arginine-targeting translocase, TatA/E family protein [K03116]
tatB (DK60_941): twin arginine-targeting protein translocase TatB [K03117]
tatC (DK60_942): twin arginine-targeting protein translocase TatC [K03118]
DK60_2956: transglycosylase SLT domain protein [K03194]
DK60_2955: trbC/VIRB2 family protein [K03197]
DK60_2954: type IV secretory pathway, VirB3-like family protein [K03198]
virB5 (DK60_2952): P-type DNA transfer protein VirB5 [K03200]
DK60_2950: putative traI protein [K03202]
virB9 (DK60_2948): P-type conjugative transfer protein VirB9 [K03204]
DK60_2951: trbL/VirB6 plasmid conjugal transfer family protein [K03201]
virB8 (DK60_2949): type IV secretion system protein virB8 [K03203]
DK60_2947: bacterial conjugation TrbI-like family protein [K03195]
ptlC (DK60_2953): type IV secretion system protein ptlC [K03199; EC 7.4.2.8]
virB11 (DK60_2946): P-type DNA transfer ATPase VirB11 [K03196; EC 7.4.2.8]
